One subsystem of Model Exported from COBRA Toolbox (davinsaviro/21soilGEMs), a genome-scale metabolic model of an organism or community that the file does not name: 3 reactions and 6 genes.

1. rxn02896
   Isopenicillin N <-> Penicillin N  (cytoplasm)
   Genes: Cau_ji_chr_0801 or Cau_ji_chr_1370
   Note: Included by getKEGGModelForOrganism (using HMMs)

2. Penicillin hydrolase
   H2O + Penicillin -> Penicilloic acid  (cytoplasm)
   Genes: Cau_ji_chr_0487 or Cau_ji_chr_3478 or Cau_ji_chr_1415
   Note: Included by getKEGGModelForOrganism (using HMMs)

3. cephalosporin C:oxygen oxidoreductase (deaminating)
   H2O + Oxygen + Cephalosporin C <-> Ammonia + Hydrogen peroxide + (7R)-7-(5-Carboxy-5-oxopentanoyl)aminocephalosporinate  (cytoplasm)
   Genes: Cau_ji_chr_0064
   Note: Included by getKEGGModelForOrganism (using HMMs)

Subsystem: Penicillin and cephalosporin biosynthesis